One subsystem of scoGEM, a genome-scale metabolic model of Streptomyces coelicolor A3(2): 1 reaction and 1 gene.
The model file names no subsystems; reactions are grouped by the subsystem or pathway that their identifiers have in BiGG, VMH, KEGG or MetaCyc, so a group may be only a fragment of its pathway.

1. (2R,3S)-3-methylmalate:NAD+ oxidoreductase, EC 1.1.1.85
   2-Oxobutanoate + CO2 + H+ + NADH ⇌ NAD+ + D-erythro-3-Methylmalate  (cytoplasm)
   Genes: leuB

Subsystem: Amino acid metabolism: Valine, Leucine and Isoleucine biosynthesis